Pathway: Pyruvate metabolism - Flavobacterium psychrophilum Z2
KEGG pathway fpsz00620
Organism: Flavobacterium psychrophilum Z2 (Prokaryotes > Bacteria > Bacteroidota > Flavobacterium)
Genes are placed on KEGG's reference pathway by orthology. The organism may not use every step.
Class: Metabolism > Carbohydrate metabolism

## Pyruvate oxidation, pyruvate => acetyl-CoA (module M00307, complete in this genome)
Step 1: Pyruvate + Thiamin diphosphate => 2-(alpha-Hydroxyethyl)thiamine diphosphate. Pyruvate + Thiamin diphosphate <=> 2-(alpha-Hydroxyethyl)thiamine diphosphate + CO2 (R00014, EC 1.2.4.1). Catalysed by pyruvate dehydrogenase E1 component subunit alpha: AMR72_13245; pyruvate dehydrogenase E1 component subunit beta: AMR72_07315.
Step 2: 2-(alpha-Hydroxyethyl)thiamine diphosphate + Enzyme N6-(lipoyl)lysine <=> [Dihydrolipoyllysine-residue acetyltransferase] S-acetyldihydrolipoyllysine + Thiamin diphosphate (R03270, EC 1.2.4.1). Catalysed by pyruvate dehydrogenase E1 component subunit alpha: AMR72_13245; pyruvate dehydrogenase E1 component subunit beta: AMR72_07315.
Step 3: [Dihydrolipoyllysine-residue acetyltransferase] S-acetyldihydrolipoyllysine <=> Acetyl-CoA + Enzyme N6-(dihydrolipoyl)lysine. Acetyl-CoA + Enzyme N6-(dihydrolipoyl)lysine <=> CoA + [Dihydrolipoyllysine-residue acetyltransferase] S-acetyldihydrolipoyllysine (R02569, EC 2.3.1.12). Catalysed by pyruvate dehydrogenase E2 component (dihydrolipoyllysine-residue acetyltransferase): AMR72_13250.
Alternative to steps 1-3: Pyruvate => Acetyl-CoA. Pyruvate + CoA + NAD+ <=> Acetyl-CoA + CO2 + NADH + H+ (R00209, EC 1.2.1.104). Catalysed by pyruvate dehydrogenase E1 component subunit alpha: AMR72_13245; pyruvate dehydrogenase E1 component subunit beta: AMR72_07315; dihydrolipoyl dehydrogenase: AMR72_17905, AMR72_01225; pyruvate dehydrogenase E2 component (dihydrolipoyllysine-residue acetyltransferase): AMR72_13250.
Step 4: Enzyme N6-(dihydrolipoyl)lysine <=> Enzyme N6-(lipoyl)lysine. Enzyme N6-(dihydrolipoyl)lysine + NAD+ <=> Enzyme N6-(lipoyl)lysine + NADH + H+ (R07618, EC 1.8.1.4). Catalysed by dihydrolipoyl dehydrogenase: AMR72_17905, AMR72_01225.

## CAM (Crassulacean acid metabolism), dark (module M00168, complete in this genome)
Step 1: Phosphoenolpyruvate + CO2 => Oxaloacetate. Orthophosphate + Oxaloacetate <=> H2O + Phosphoenolpyruvate + CO2 (R00345, EC 4.1.1.31). Catalysed by phosphoenolpyruvate carboxylase: AMR72_00960.
Step 2: Oxaloacetate <=> (S)-Malate. (S)-Malate + NAD+ <=> Oxaloacetate + NADH + H+ (R00342, EC 1.1.1.37). Catalysed by malate dehydrogenase: AMR72_04740.

## Further reactions
(S)-Malate <=> Pyruvate + CO2. (S)-Malate + NADP+ <=> Pyruvate + CO2 + NADPH + H+ (R00216, EC 1.1.1.40). Catalysed by malate dehydrogenase (oxaloacetate-decarboxylating)(NADP+): AMR72_07665.
Phosphoenolpyruvate => Pyruvate. ATP + Pyruvate <=> ADP + Phosphoenolpyruvate (R00200, EC 2.7.1.40). Catalysed by pyruvate kinase: AMR72_11125.
Acetate <=> Acetyl adenylate. ATP + Acetate <=> Diphosphate + Acetyl adenylate (R00316, EC 6.2.1.1). Catalysed by acetyl-CoA synthetase: AMR72_01515.
Acetyl adenylate <=> Acetyl-CoA. Acetyl adenylate + CoA <=> AMP + Acetyl-CoA (R00236, EC 6.2.1.1). Catalysed by acetyl-CoA synthetase: AMR72_01515.
Acetyl-CoA => Acetoacetyl-CoA. 2 Acetyl-CoA <=> CoA + Acetoacetyl-CoA (R00238, EC 2.3.1.9). Catalysed by acetyl-CoA C-acetyltransferase: AMR72_03670, AMR72_17810.
Pyruvate => Acetate. Pyruvate + Ubiquinone + H2O <=> Acetate + Ubiquinol + CO2 (R03145, EC 1.2.5.1). Catalysed by pyruvate dehydrogenase (quinone): AMR72_10440.
Acetyl-CoA => Malonyl-CoA. ATP + Acetyl-CoA + HCO3- <=> ADP + Orthophosphate + Malonyl-CoA (R00742, EC 6.4.1.2). Catalysed by acetyl-CoA carboxylase, biotin carboxylase subunit: AMR72_11505; acetyl-CoA carboxylase carboxyl transferase subunit alpha: AMR72_15570; acetyl-CoA carboxylase carboxyl transferase subunit beta: AMR72_07390; acetyl-CoA carboxylase biotin carboxyl carrier protein: AMR72_11500.
Oxaloacetate <=> Phosphoenolpyruvate. ATP + Oxaloacetate <=> ADP + Phosphoenolpyruvate + CO2 (R00341, EC 4.1.1.49). Catalysed by phosphoenolpyruvate carboxykinase (ATP): AMR72_08175.
Phosphoenolpyruvate => Pyruvate. Nucleoside triphosphate + Pyruvate <=> NDP + Phosphoenolpyruvate (R02320, EC 2.7.1.40). Catalysed by pyruvate kinase: AMR72_11125.
(S)-Malate <=> Fumarate. (S)-Malate <=> Fumarate + H2O (R01082, EC 4.2.1.2). Catalysed by fumarate hydratase, class II: fumC (AMR72_03445).
(S)-Malate <=> Oxaloacetate. (S)-Malate + FAD <=> Oxaloacetate + FADH2 (R01257, EC 1.1.5.4). Catalysed by malate dehydrogenase (quinone): AMR72_04985.
Ethanol <=> Acetaldehyde. Ethanol + NADP+ <=> Acetaldehyde + NADPH + H+ (R00746, EC 1.1.1.2). Catalysed by alcohol dehydrogenase (NADP+): AMR72_13475, AMR72_00270.
Acetaldehyde <=> Acetate. Acetaldehyde + NADP+ + H2O <=> Acetate + NADPH + H+ (R00711, EC 1.2.1.-). Catalysed by aldehyde dehydrogenase: AMR72_03870.
(R)-S-Lactoylglutathione => (R)-Lactate. (R)-S-Lactoylglutathione + H2O <=> Glutathione + (R)-Lactate (R01736, EC 3.1.2.6). Catalysed by hydroxyacylglutathione hydrolase: AMR72_03940.

## Modules complete in this genome
CAM (Crassulacean acid metabolism), dark (M00168)
Pyruvate oxidation, pyruvate => acetyl-CoA (M00307)
